lipid IVA biosynthesis (P. gingivalis) in an organism or community that the file does not name
Subsystem of GCA_000165735.1 (dienerlab/2026_strain_course), a genome-scale metabolic model of an organism or community that the file does not name. It holds 3 reactions and 3 genes.

1. UDP-3-O-[(3R)-3-hydroxymyristoyl]-N-acetylglucosamine amidohydrolase, EC 3.5.1.108
   H2O + UDP-3-O-(beta-hydroxymyristoyl)-N-acetylglucosamine <=> Acetate + UDP-3-O-(beta-hydroxymyristoyl)-D-glucosamine  (cytosol)
   Genes: GL538181_1_55

2. UDP-2,3-bis(3-hydroxytetradecanoyl)glucosamine:2,3-bis-(3-hydroxytetradecanoyl)-alpha-D-glucosaminyl-1-phosphate 2,3-bis(3-hydroxytetradecanoyl)-glucosaminyltransferase, EC 2.4.1.182
   UDP-2,3-bis(3-hydroxytetradecanoyl)glucosamine + Lipid X <=> UDP + Lipid A disaccharide  (cytosol)
   Genes: GL538181_1_51

3. ATP:2,3,2',3'-tetrakis(3-hydroxytetradecanoyl)-D-glucosaminyl-beta-D-1,6-glucosaminyl-alpha-phosphate 4-O'-phosphotransferase, EC 2.7.1.130
   ATP + Lipid A disaccharide => H+ + ADP + Lipid IV(A)  (cytosol)
   Genes: GL538181_1_48